Cardiolipin Biosynthesis CL(14:1(9Z)/15:0/15:1(9Z)/28:1(11Z)) (PW010766)

Organism: Saccharomyces cerevisiae S288C
Source: YMDB

Reactions of these enzymes among the pathway's metabolites:
1. PA(14:1(9Z)/15:0) + Hydrogen Ion + Cytidine triphosphate => Pyrophosphate + CDP-DG(14:1(9Z)/15:0); enzyme: Phosphatidate cytidylyltransferase (CDS1), Phosphatidate cytidylyltransferase, mitochondrial (TAM41)
2. CDP-DG(14:1(9Z)/15:0) + Glycerol 3-phosphate => PGP(16:0/16:0) + Hydrogen Ion + Cytidine monophosphate; enzyme: CDP-diacylglycerol--glycerol-3-phosphate 3-phosphatidyltransferase (PGS1)
3. PGP(16:0/16:0) + water => phosphate + PG(16:0/16:0); enzyme: Phosphatidylglycerophosphatase GEP4, mitochondrial (GEP4)
4. PG(16:0/16:0) + CDP-DG(15:1(9Z)/28:1(11Z)) => Cytidine monophosphate + Hydrogen Ion + CL(14:1(9Z)/15:0/15:1(9Z)/28:1(11Z)); enzyme: Cardiolipin synthase (CRD1)
5. CL(14:1(9Z)/15:0/15:1(9Z)/28:1(11Z)) => 1-MLCL(0:0/14:1(9Z)/15:0/15:1(9Z)); enzyme: Cld1p (N1P9W4)
6. 2-MLCL(14:1(9Z)/15:0/15:1(9Z)/0:0) => CL(14:1(9Z)/15:0/15:1(9Z)/28:1(11Z)); enzyme: Taz1p (N1NWI7)

Proteins:
Probable 1-acyl-sn-glycerol-3-phosphate acyltransferase (SLC1, YDL052C, P33333); Glycerol-3-phosphate O-acyltransferase 1 (GPT1, YBL011W, P32784); Glycerol-3-phosphate O-acyltransferase 2 (GPT2, YKR067W, P36148); Lysophospholipid acyltransferase (ALE1, YOR175C, Q08548); CDP-diacylglycerol--glycerol-3-phosphate 3-phosphatidyltransferase (PGS1, YCL004W, P25578); Phosphatidate cytidylyltransferase (CDS1, YBR029C, P38221); Cardiolipin synthase (CRD1, YDL142C, Q07560); Lipase 5 (TGL5, YOR081C, Q12043); Lipase 4 (TGL4, YKR089C, P36165); Phosphatidylglycerophosphatase GEP4, mitochondrial (GEP4, YHR100C, P38812); Taz1p (N1NWI7); Cld1p (N1P9W4); Mitochondrial distribution and morphology protein 35 (MDM35, YKL053C-A, O60200); Mitochondrial distribution and morphology protein 10 (MDM10, YAL010C, P18409); Maintenance of mitochondrial morphology protein 1 (MMM1, YLL006W, P41800); Mitochondrial distribution and morphology protein 34 (MDM34, YGL219C, P53083); Phosphatidate cytidylyltransferase, mitochondrial (TAM41, YGR046W, P53230); Protein UPS1, mitochondrial (UPS1, YLR193C, Q05776); Lysophosphatidic acid:oleoyl-CoA acyltransferase 1 (LOA1, YPR139C, Q06508); Mitochondrial distribution and morphology protein 12 (MDM12, YOL009C, Q92328)

Metabolites:
Coenzyme A; Glycerol 3-phosphate; Pyrophosphate; LPA(16:0/0:0); Cytidine triphosphate; Palmityl-CoA; Dihydroxyacetone phosphate; Cytidine monophosphate; NADPH; NADP; hexadec-2-enoyl-CoA; palmitoyl-CoA; hydron; water; phosphate; PA(16:0/16:1(9Z)); CL(14:1(9Z)/15:0/15:1(9Z)/28:1(11Z)); 1-MLCL(0:0/14:1(9Z)/15:0/15:1(9Z)); 2-MLCL(14:1(9Z)/15:0/15:1(9Z)/0:0); CDP-DG(14:1(9Z)/15:0); CDP-DG(15:1(9Z)/28:1(11Z)); PA(14:1(9Z)/15:0); PGP(16:0/16:0); PG(16:0/16:0); Glycerone phosphate